One subsystem of EMBL GEMs Bacillus mycoides ATCC 6462, a genome-scale metabolic model of Bacillus mycoides ATCC 6462: 5 reactions and 5 genes.
The model file names no subsystems; reactions are grouped by the subsystem or pathway that their identifiers have in BiGG, VMH, KEGG or MetaCyc, so a group may be only a fragment of its pathway.

1. L-alanine dehydrogenase, EC 1.4.1.1
   L-Alanine + H2O + NAD+ → H+ + NADH + Ammonium + Pyruvate  (cytosol)
   Genes: ald or WP_003191779.1

2. Glutamate synthase (Ferredoxin)
   2-Oxoglutarate + L-Glutamine + 2 H+ + Ferredoxin (reduced form 4:2) → 2 L-Glutamate + Ferredoxin (oxidized form 4:2)  (cytosol)
   Genes: WP_003187218.1

3. Ornithine transacetylase, EC 2.3.1.35
   N2-Acetyl-L-ornithine + L-Glutamate ⇌ N-Acetyl-L-glutamate + Ornithine  (cytosol)
   Genes: WP_002125300.1 or WP_003191292.1

4. Pyridoxal-5-phosphate synthase
   Glyceraldehyde 3-phosphate + L-Glutamine + Alpha-D-Ribose 5-phosphate → L-Glutamate + H+ + 3 H2O + Phosphate + Pyridoxal 5'-phosphate  (cytosol)

5. Phosphoserine:homoserine phosphotransferase
   L-Homoserine + O-Phospho-L-serine → O-Phospho-L-homoserine + L-Serine  (cytosol)

Subsystem: Amino Acid Metabolism